Phenylpropanoid biosynthesis in Escherichia coli Jurua 18 11
Subsystem of AGORA2 Escherichia coli Jurua 18 11, a genome-scale metabolic model of Escherichia coli Jurua 18 11, version 2.01. It holds 4 reactions and 2 genes.

- Coniferaldehyde + H2O + NADP+ <=> Ferulate + 2 H+ + NADPH in the cytosol. Coniferyl aldehyde:NADP oxidoreductase, encoded by ECJURUA1811_RS06930 or WP_001324480.1.
- Coniferaldehyde + H2O + NAD+ <=> Ferulate + 2 H+ + NADH in the cytosol. Coniferyl aldehyde:NAD oxidoreductase, encoded by ECJURUA1811_RS06930 or WP_001324480.1.
- H2O + NADP+ + Sinapaldehyde <=> 2 H+ + NADPH + Sinapate in the cytosol. sinapoyl aldehyde:NADP oxidoreductase, encoded by WP_001324480.1 or ECJURUA1811_RS06930.
- H2O + NAD+ + Sinapaldehyde <=> 2 H+ + NADH + Sinapate in the cytosol. sinapoyl aldehyde:NAD oxidoreductase, encoded by WP_001324480.1 or ECJURUA1811_RS06930.

Genes: ECJURUA1811_RS06930, WP_001324480.1